AGORA2 Helicobacter pylori India7: Glutathione metabolism
Organism: Helicobacter pylori India7
8 reactions and 5 genes.
Reactions are grouped by the subsystem they have in other AGORA2 strains.

- L-3-Cyanoalanine + L-glutamate + H+ <=> gamma-Glutamyl-beta-cyanoalanine + H2O in the cytoplasm. (5-Glutamyl)-peptide:amino-acid 5-glutamyltransferase (EC 2.3.2.2), encoded by HPIN_RS05305.
- L-3-Cyanoalanine + L-glutamate + 2 H+ => gamma-Glutamyl-3-aminopropiononitrile + CO2 + H2O in the cytoplasm. (5-Glutamyl)-peptide:amino-acid 5-glutamyltransferase (EC 2.3.2.2), encoded by HPIN_RS05305.
- L-cysteinylglycine + H2O => L-cysteine + Glycine in the cytoplasm. Alanyl Aminopeptidase (Cys-Gly) (EC 3.4.11.1, 3.4.11.2, 3.4.11.23, 3.4.13.-, 3.4.13.18), encoded by HPIN_RS06565 or HPIN_RS03870.
- ATP + L-cysteine + L-glutamate => ADP + gamma-L-Glutamyl-L-cysteine + H+ + phosphate in the cytoplasm. Gamma-Glutamylcysteine Synthetase (EC 6.3.2.2), no gene assigned.
- ATP + gamma-L-Glutamyl-L-cysteine + Glycine => ADP + Reduced glutathione + H+ + phosphate in the cytoplasm. Glutathione Synthetase (EC 6.3.2.3), no gene assigned.
- (gamma-Glutamylcysteine)n-glycine + Reduced glutathione <=> [Glu(-Cys)]n+1-Gly + Glycine in the cytoplasm. Glutathione:poly(4-glutamyl-cysteinyl)glycine 4-glutamylcysteinyltransferase, encoded by WP_001254505.1.
- L-cysteinylglycine + L-glutamate => Reduced glutathione + H2O in the cytoplasm. Gamma-glutamyltransferase (EC 2.3.2.2), encoded by HPIN_RS05305.
- N1,N8-Bis(glutathionyl)spermidine + Hydroperoxide <=> H2O + ROH + Trypanothione disulfide in the cytoplasm. trypanothione:hydroperoxide oxidoreductase, encoded by WP_000412952.1.